Cell Wall/Membrane/Envelope Metabolism in an organism or community that the file does not name
Subsystem of SRR9220304.asm1 (Gibbons-Lab/2021_microbiome_course_data), a genome-scale metabolic model of an organism or community that the file does not name. It holds 3 reactions and 2 genes.
The model file names no subsystems; reactions are grouped by the subsystem or pathway that their identifiers have in BiGG, VMH, KEGG or MetaCyc, so a group may be only a fragment of its pathway.

- N-Acetyl-D-glucosamine 1-phosphate + UTP + H+ -> Diphosphate + UDP-N-acetyl-D-glucosamine in the cytosol. UDP-N-acetylglucosamine diphosphorylase, encoded by k141_20_11.
- Phosphoenolpyruvate + UDP-N-acetyl-D-glucosamine -> Phosphate + UDP-N-acetyl-3-O-(1-carboxyvinyl)-D-glucosamine in the cytosol. UDP-N-acetylglucosamine 1-carboxyvinyltransferase, encoded by k141_32_26.
- Undecaprenyl-diphospho-N-acetylmuramoyl-L-alanyl-gamma-D-glutamyl-L-lysyl-D-alanyl-D-alanine + UDP-N-acetyl-D-glucosamine <-> Undecaprenyl-diphospho-N-acetylmuramoyl-(N-acetylglucosamine)-L-alanyl-gamma-D-glutamyl-L-lysyl-D-alanyl-D-alanine + UDP + H+ in the cytosol. UDP-N-acetylglucosamine-N-acetylmuramyl-(pentapeptide)pyrophosphoryl-undecaprenol N-acetylglucosamine transferase, no gene assigned.